Cell wall biosynthesis in Sarcina nov ERR1203929
Subsystem of AGORA2 Sarcina nov ERR1203929, a genome-scale metabolic model of Sarcina nov ERR1203929, version 2.01. It holds 35 reactions and 17 genes.

- N-Acetyl-beta-D-mannosaminyl-1,4-N-acetyl-D- glucosaminyldiphosphoundecaprenol + 45 CDPglycerol <=> 45 CMP + 45 H+ + Prenol-45n teichoic acid in the cytosol. CDP-glycerol polyglycerophosphate glycerophosphotransferase, no gene assigned.
- 45 D-alanine + 45 ATP + Prenol-45n teichoic acid => 45 AMP + 45 H2O + 45 Diphosphate + Prenol-45n teichoic acid-alanine substituted in the cytosol. D-alanine-polyphosphoribitol ligase, no gene assigned.
- Peptidoglycan polymer (n-1 subunits) + Prenol-45n teichoic acid-alanine substituted <=> glycerol teichoic acid (n=45), linked, D-ala substituted + Undecaprenyl phosphate in the cytosol. Teichoic acid D-alanine substituted export, encoded by ERR1203929.contigs.RAST.CDS.2279 and unknown gene.
- UDP-N-acetyl-alpha-D-glucosamine(2-) + Undecaprenyl phosphate => UMP + Undecaprenyl diphospho N-acetyl-glucosamine in the cytosol. UDP-N-acetylglucosamine:undecaprenylphosphate N-acetylglucosamine -1-phosphate transferase (EC 2.7.8.33), encoded by ERR1203929.contigs.RAST.CDS.508.
- H2O + 30 UDP-N-acetyl-D-galactosamine(2-) + 30 UDPglucose <=> minor teichoic acid (acetylgalactosamine glucose phosphate, n=30) + 30 UDP + 30 UMP in the cytosol. Minor teichoic acid synthesis (n=30), no gene assigned.
- UDP-N-acetylmuramoyl-L-alanyl-gamma-D-glutamyl-L-lysyl-D-alanyl-D-alanine + Undecaprenyl phosphate => Undecaprenyl-diphospho-N-acetylmuramoyl-L-alanyl-gamma-D-glutamyl-L-lysyl-D-alanyl-D-alanine + UMP in the cytosol. phospho-N-acetylmuramoyl-pentapeptide-transferase (gamma-glutamate) (EC 2.7.8.13), encoded by ERR1203929.contigs.RAST.CDS.1053.
- Undecaprenyl-diphospho-N-acetylmuramoyl-L-alanyl-gamma-D-glutamyl-L-lysyl-D-alanyl-D-alanine + UDP-N-acetyl-alpha-D-glucosamine(2-) => H+ + Undecaprenyl-diphospho-N-acetylmuramoyl-(N-acetylglucosamine)-L-alanyl-gamma-D-glutamyl-L-lysyl-D-alanyl-D-alanine + UDP in the cytosol. UDP-N-acetylglucosamine-N-acetylmuramyl-(pentapeptide)pyrophosphoryl-undecaprenol N-acetylglucosamine transferase (EC 2.4.1.227), encoded by ERR1203929.contigs.RAST.CDS.2824.
- Undecaprenyl phosphate + UDP-N-acetylmuramoyl-L-alanyl-D-glutamyl-meso-2,6-diaminopimeloyl-D-alanyl-D-alanine => Undecaprenyl-diphospho-N-acetylmuramoyl-L-alanyl-D-glutamyl-meso-2,6-diaminopimeloyl-D-alanyl-D-alanine + UMP in the cytosol. phospho-N-acetylmuramoyl-pentapeptide-transferase (meso-2,6-diaminopimelate) (EC 2.7.8.13), encoded by ERR1203929.contigs.RAST.CDS.1053.
- UDP-N-acetyl-alpha-D-glucosamine(2-) + Undecaprenyl-diphospho-N-acetylmuramoyl-L-alanyl-D-glutamyl-meso-2,6-diaminopimeloyl-D-alanyl-D-alanine => H+ + Undecaprenyl-diphospho-N-acetylmuramoyl-(N-acetylglucosamine)-L-ala-D-glu-meso-2,6-diaminopimeloyl-D-ala-D-ala + UDP in the cytosol. UDP-N-acetylglucosamine-N-acetylmuramyl-(pentapeptide)pyrophosphoryl-undecaprenol N-acetylglucosamine transferase (EC 2.4.1.227), encoded by ERR1203929.contigs.RAST.CDS.2824.
- Peptidoglycan polymer (n-1 subunits) + H+ + Undecaprenyl-diphospho-N-acetylmuramoyl-(N-acetylglucosamine)-L-ala-D-glu-meso-2,6-diaminopimeloyl-D-ala-D-ala => Peptidoglycan polymer (n subunits) + CO2 + Undecaprenyl diphosphate in the cytosol. Peptidoglycan subunit synthesis, encoded by ERR1203929.contigs.RAST.CDS.2723.
- H2O + Undecaprenyl diphosphate => H+ + phosphate + Undecaprenyl phosphate in the cytosol. undecaprenyl-diphosphatase (EC 3.6.1.27), encoded by ERR1203929.contigs.RAST.CDS.2038.
- Peptidoglycan polymer (n-1 subunits) + Prenol-45n teichoic acid-glucose substituted <=> glycerol teichoic acid (n=45), linked, glucose substituted + Undecaprenyl phosphate in the cytosol. Teichoic acid glucose substituted export, encoded by unknown gene and ERR1203929.contigs.RAST.CDS.2279.
- Peptidoglycan polymer (n-1 subunits) + Prenol-45n teichoic acid <=> glycerol teichoic acid (n=45), linked, unsubstituted + Undecaprenyl phosphate in the cytosol. Teichoic acid unsubstituted export, encoded by ERR1203929.contigs.RAST.CDS.2279 and unknown gene.
- Prenol-45n teichoic acid + 45 UDPglucose <=> 45 H+ + Prenol-45n teichoic acid-glucose substituted + 45 UDP in the cytosol. Polyglycerol-phosphate alpha-glucosyltransferase, no gene assigned.
- Ethanolamine => Acetaldehyde + Ammonium in the cytosol. Ethanolamine ammonia-lyase (EC 4.3.1.7), encoded by ERR1203929.contigs.RAST.CDS.1765 or ERR1203929.contigs.RAST.CDS.1764.
- Acetyl-CoA + D-Glucosamine 1-phosphate => N-Acetyl-D-glucosamine 1-phosphate + CoA + H+ in the cytosol. glucosamine-1-phosphate N-acetyltransferase (EC 2.3.1.157), encoded by ERR1203929.contigs.RAST.CDS.947 and ERR1203929.contigs.RAST.CDS.947.
- Glycerol 3-phosphate + fa6coa,Iso-C16:0 CoA Isohexadecanoyl-CoA <=> 1-hexadecanoyl-sn-glycerol 3-phosphate + CoA in the cytosol. Hexadecanoyl(palmitoyl)-glycerol-3-phosphate O-acyltransferase, encoded by ERR1203929.contigs.RAST.CDS.744 and unknown gene.
- D-Glucosamine 1-phosphate <=> D-Glucosamine 6-phosphate in the cytosol. phosphoglucosamine mutase (EC 5.4.2.10), encoded by ERR1203929.contigs.RAST.CDS.1585.
- Glycerol 3-phosphate + Stearoyl-CoA (n-C18:0CoA) => 1-octadecanoyl-sn-glycerol 3-phosphate + CoA in the cytosol. Stearoyl-glycerol-3-phosphate O-acyltransferase, encoded by unknown gene and ERR1203929.contigs.RAST.CDS.744.
- Glycerol 3-phosphate + Tetradecanoyl-CoA (n-C14:0CoA) <=> 1-tetradecanoyl-sn-glycerol 3-phosphate + CoA in the cytosol. Tetradecanoyl-CoA(myristoyl)-glycerol-3-phosphate O-acyltransferase, encoded by unknown gene and ERR1203929.contigs.RAST.CDS.744.
- Myristoyllipoteichoic acid (n=24), linked, unsubstituted + 24 UDP-N-acetyl-alpha-D-glucosamine(2-) <=> 24 H+ + Myristoyllipoteichoic acid (n=24), linked, N-acetyl-D-glucosamine + 24 UDP in the cytosol. myristoyl-lipoteichoic acid synthesis (n=24), linked, N-acetylglucosamine substituted (EC 2.7.8.-), encoded by ERR1203929.contigs.RAST.CDS.508.
- Palmitoyllipoteichoic acid (n=24), linked, unsubstituted + 24 UDP-N-acetyl-alpha-D-glucosamine(2-) <=> 24 H+ + Palmitoyllipoteichoic acid (n=24), linked, N-acetyl-D-glucosamine + 24 UDP in the cytosol. palmitoyl-lipoteichoic acid synthesis (n=24), linked, N-acetylglucosamine substituted (EC 2.7.8.-), encoded by ERR1203929.contigs.RAST.CDS.508.
- Stearoyllipoteichoic acid (n=24), linked, unsubstituted + 24 UDP-N-acetyl-alpha-D-glucosamine(2-) <=> 24 H+ + Stearoyllipoteichoic acid (n=24), linked, N-acetyl-D-glucosamine + 24 UDP in the cytosol. stearoyl-lipoteichoic acid synthesis (n=24), linked, N-acetylglucosamine substituted (EC 2.7.8.-), encoded by ERR1203929.contigs.RAST.CDS.508.
- Anteisopentadecanoyllipoteichoic acid (n=24), linked, unsubstituted + 24 UDP-N-acetyl-alpha-D-glucosamine(2-) <=> Anteisopentadecanoyllipoteichoic acid (n=24), linked, N-acetyl-D-glucosamine + 24 H+ + 24 UDP in the cytosol. anteisopentadecanoyl-lipoteichoic acid synthesis (n=24), linked, N-acetylglucosamine substituted (EC 2.7.8.-), encoded by ERR1203929.contigs.RAST.CDS.508.
- Anteisoheptadecanoyllipoteichoic acid (n=24), linked, unsubstituted + 24 UDP-N-acetyl-alpha-D-glucosamine(2-) <=> Anteisoheptadecanoyllipoteichoic acid (n=24), linked, N-acetyl-D-glucosamine + 24 H+ + 24 UDP in the cytosol. anteisoheptadecanoyl-lipoteichoic acid synthesis (n=24), linked, N-acetylglucosamine substituted (EC 2.7.8.-), encoded by ERR1203929.contigs.RAST.CDS.508.
- Isotetradecanoyllipoteichoic acid (n=24), linked, unsubstituted + 24 UDP-N-acetyl-alpha-D-glucosamine(2-) <=> 24 H+ + Isotetradecanoyllipoteichoic acid (n=24), linked, N-acetyl-D-glucosamine + 24 UDP in the cytosol. isotetradecanoyl-lipoteichoic acid synthesis (n=24), linked, N-acetylglucosamine substituted (EC 2.7.8.-), encoded by ERR1203929.contigs.RAST.CDS.508.
- Isopentadecanoyllipoteichoic acid (n=24), linked, unsubstituted + 24 UDP-N-acetyl-alpha-D-glucosamine(2-) <=> 24 H+ + Isopentadecanoyllipoteichoic acid (n=24), linked, N-acetyl-D-glucosamine + 24 UDP in the cytosol. isopentadecanoyl-lipoteichoic acid synthesis (n=24), linked, N-acetylglucosamine substituted (EC 2.7.8.-), encoded by ERR1203929.contigs.RAST.CDS.508.
- Isohexadecanoyllipoteichoic acid (n=24), linked, unsubstituted + 24 UDP-N-acetyl-alpha-D-glucosamine(2-) <=> 24 H+ + Isohexadecanoyllipoteichoic acid (n=24), linked, N-acetyl-D-glucosamine + 24 UDP in the cytosol. isohexadecanoyl-lipoteichoic acid synthesis (n=24), linked, N-acetylglucosamine substituted (EC 2.7.8.-), encoded by ERR1203929.contigs.RAST.CDS.508.
- Isoheptadecanoyllipoteichoic acid (n=24), linked, unsubstituted + 24 UDP-N-acetyl-alpha-D-glucosamine(2-) <=> 24 H+ + Isoheptadecanoyllipoteichoic acid (n=24), linked, N-acetyl-D-glucosamine + 24 UDP in the cytosol. isoheptadecanoyl-lipoteichoic acid synthesis (n=24), linked, N-acetylglucosamine substituted (EC 2.7.8.-), encoded by ERR1203929.contigs.RAST.CDS.508.
- H+ + NADPH + UDP-N-acetyl-3-O-(1-carboxyvinyl)-D-glucosamine => NADP+ + UDP-N-acetylmuramate in the cytosol. UDP-N-acetylenolpyruvoylglucosamine reductase (EC 1.1.1.158), encoded by ERR1203929.contigs.RAST.CDS.2205.
- L-alanine + ATP + UDP-N-acetylmuramate => ADP + H+ + phosphate + UDP-N-acetylmuramoyl-L-alanine in the cytosol. UDP-N-acetylmuramoyl-L-alanine synthetase (EC 6.3.2.8), encoded by ERR1203929.contigs.RAST.CDS.950.
- ATP + D-Glutamate + UDP-N-acetylmuramoyl-L-alanine => ADP + H+ + phosphate + UDP-N-acetylmuramoyl-L-alanyl-D-glutamate in the cytosol. UDP-N-acetylmuramoyl-L-alanyl-D-glutamate synthetase (EC 6.3.2.9), encoded by ERR1203929.contigs.RAST.CDS.269.
- meso-2,6-Diaminoheptanedioate + ATP + UDP-N-acetylmuramoyl-L-alanyl-D-glutamate => ADP + H+ + phosphate + UDP-N-acetylmuramoyl-L-alanyl-D-gamma-glutamyl-meso-2,6-diaminopimelate in the cytosol. UDP-N-acetylmuramoyl-L-alanyl-D-glutamyl-meso-2,6-diaminopimelate synthetase (EC 6.3.2.13), encoded by ERR1203929.contigs.RAST.CDS.1051.
- D-Alanyl-D-alanine + ATP + UDP-N-acetylmuramoyl-L-alanyl-D-gamma-glutamyl-meso-2,6-diaminopimelate => ADP + H+ + phosphate + UDP-N-acetylmuramoyl-L-alanyl-D-glutamyl-meso-2,6-diaminopimeloyl-D-alanyl-D-alanine in the cytosol. UDP-N-acetylmuramoyl-L-alanyl-D-glutamyl-meso-2,6-diaminopimeloyl-D-alanyl-D-alanine synthetase (EC 6.3.2.15), no gene assigned.
- Farnesyl diphosphate + 8 Isopentenyl diphosphate => 8 Diphosphate + Undecaprenyl diphosphate in the cytosol. Undecaprenyl diphosphate synthase (EC 2.5.1.31), encoded by ERR1203929.contigs.RAST.CDS.719 or ERR1203929.contigs.RAST.CDS.365.